One subsystem of SRR9275238.asm1 (Gibbons-Lab/2021_microbiome_course_data), a genome-scale metabolic model of an organism or community that the file does not name: 5 reactions.
The model file names no subsystems; reactions are grouped by the subsystem or pathway that their identifiers have in BiGG, VMH, KEGG or MetaCyc, so a group may be only a fragment of its pathway.

1. Acetamide transport, extracellular
   Acetamide [extracellular space] -> Acetamide [cytosol]

2. Release of biotin across the basolatral membrane
   Biotin [cytosol] <-> Biotin [extracellular space]

3. DHPt
   4,5-dihydroxy-2,3-pentanedione [cytosol] -> 4,5-dihydroxy-2,3-pentanedione [extracellular space]

4. IBTOLt
   Isobutanol [cytosol] -> Isobutanol [extracellular space]

5. Thiamine transprot (passive - red blood cell)
   Thiamin [extracellular space] <-> Thiamin [cytosol]

Subsystem: Transport of unknown mechanism